De Novo Triacylglycerol Biosynthesis TG(20:4(5Z,8Z,11Z,14Z)/22:1(13Z)/22:5(4Z,7Z,10Z,13Z,16Z)) (SMP0092106, PW093127)

Organism: Rattus norvegicus
Category: Metabolic

Description
A triglyceride (TG, triacylglycerol, TAG, or triacylglyceride) is an ester derived from glycerol and three fatty acids. Triglycerides are the main constituents of body fat in humans and other animals, as well as vegetable fat. They are also present in the blood to enable the bidirectional transference of adipose fat and blood glucose from the liver, and are a major component of human skin oils (Wikipedia). De novo biosynthesis of triglycerides is also known as the phosphatidic acid pathway, and it is mainly associated with the liver and adipose tissue. All membrane-localized enzymes are coloured dark green in the image. First, dihydroxyacetone phosphate (or glycerone phosphate) from glycolysis is used by the cytosolic enzyme glycerol-3-phosphate dehydrogenase [NAD(+)] to synthesize sn-glycerol 3-phosphate. Second, the mitochondrial outer membrane enzyme glycerol-3-phosphate acyltransferase esterifies an acyl-group to the sn-1 position of sn-glycerol 3-phosphate to form 1-acyl-sn-glycerol 3-phosphate (lysophosphatidic acid or LPA). The next three steps are localized to the endoplasmic reticulum membrane. The enzyme 1-acyl-sn-glycerol-3-phosphate acyltransferase converts LPA into phosphatidic acid (1,2-diacyl-sn-glycerol 3-phosphate) by esterifying an acyl-group to the sn-2 position of the glycerol backbone. Next, magnesium-dependent phosphatidate phosphatase catalyzes the conversion of phosphatidic acid into diacylglycerol. Last, the enzyme diacylglycerol O-acyltransferase synthesizes triacylglycerol from diacylglycerol and a fatty acyl-CoA.

Steps
1. NADH + Dihydroxyacetone phosphate + Hydrogen Ion => NAD + Glycerol 3-phosphate; catalyst: Glycerol-3-phosphate dehydrogenase [NAD(+)], cytoplasmic (Gpd1l)
2. Arachidonyl-CoA + Glycerol 3-phosphate => Coenzyme A + LPA(20:4(5Z,8Z,11Z,14Z)/0:0); catalyst: Glycerol-3-phosphate acyltransferase 2, mitochondrial (Gpat2)
3. Transport: LPA(20:4(5Z,8Z,11Z,14Z)/0:0) [Mitochondrial Outer Membrane] => LPA(20:4(5Z,8Z,11Z,14Z)/0:0) [Endoplasmic Reticulum Membrane]
4. LPA(20:4(5Z,8Z,11Z,14Z)/0:0) + Erucoyl-CoA => Coenzyme A + PA(20:4(5Z,8Z,11Z,14Z)/22:1(13Z)); catalyst: 1-acylglycerol-3-phosphate O-acyltransferase 1
5. PA(20:4(5Z,8Z,11Z,14Z)/22:1(13Z)) + Water => DG(20:4(5Z,8Z,11Z,14Z)/22:1(13Z)/0:0) + Phosphate; catalyst: Lipin 2
6. Osbondoyl-CoA + DG(20:4(5Z,8Z,11Z,14Z)/22:1(13Z)/0:0) => Coenzyme A + TG(20:4(5Z,8Z,11Z,14Z)/22:1(13Z)/22:5(4Z,7Z,10Z,13Z,16Z)); catalyst: Diacylglycerol O-acyltransferase (Dgat1)

Linked pathways
Glycolysis via Dihydroxyacetone phosphate

Proteins
Glycerol-3-phosphate dehydrogenase [NAD(+)] (Gpd1l, D3ZAP9); Glycerol-3-phosphate acyltransferase 2, mitochondrial (Gpat2, D3ZI76); 1-acylglycerol-3-phosphate O-acyltransferase 1; Lipin 2; Diacylglycerol O-acyltransferase 1 (Dgat1, Q9ERM3)

Metabolites
Arachidonyl-CoA; Coenzyme A; DG(20:4(5Z,8Z,11Z,14Z)/22:1(13Z)/0:0); Dihydroxyacetone phosphate; Erucoyl-CoA; Glycerol 3-phosphate; Hydrogen Ion; LPA(20:4(5Z,8Z,11Z,14Z)/0:0); NAD; NADH; Osbondoyl-CoA; PA(20:4(5Z,8Z,11Z,14Z)/22:1(13Z)); Phosphate; TG(20:4(5Z,8Z,11Z,14Z)/22:1(13Z)/22:5(4Z,7Z,10Z,13Z,16Z)); Water